Cardiolipin synthesis in Homo sapiens
Subsystem of S1SBMLmodel (Benjamin-Reyes-S/MitoCore-curation-workflow), a genome-scale metabolic model of Homo sapiens. It holds 12 reactions and 35 genes.

reaction | equation | compartment | EC | gene rule | PMID
PCHOLPm_hs: PCHOLPm hs Phosphatidylcholine + H2O --> Phosphatidate + Choline | H2O + Phosphatidylcholine → H + Choline + Phosphatidate | mitochondrion | 3.1.4.4 | PLD3 or PLD1 or PLD2 or PLD6 | -
CDSm: CDSm CTP + Phosphatidate --> Diphosphate + CDP-diacylglycerol | H + Phosphatidate + CTP ⇌ Diphosphate + CDP-diacylglycerol | mitochondrion | 2.7.7.41 | TAMM41 or CDS2 or CDS1 | -
PGPPTm: PGPPTm CDP-diacylglycerol + sn-Glycerol 3-phosphate --> CMP + Phosphatidylglycerophosphate | CDP-diacylglycerol + sn-Glycerol 3-phosphate → H + CMP + Phosphatidylglycerophosphate | mitochondrion | 2.7.8.5 | PGS1 | -
PGPP_hsm_MitoCore: PGPP hsm MitoCore Phosphatidylglycerophosphate + H2O --> Phosphatidylglycerol + Orthophosphate | H2O + Phosphatidylglycerophosphate → Orthophosphate + Phosphatidylglycerol | mitochondrion | 3.1.3.27 | PTPMT1 | -
CLS_hsm_MitoCore: CLS hsm MitoCore Phosphatidylglycerol + CDP-diacylglycerol --> Cardiolipin + CMP | CDP-diacylglycerol + Phosphatidylglycerol → H + CMP + Cardiolipin | mitochondrion | 2.7.8.41 | CRLS1 | -
CLPN_MitoCore: CLPN MitoCore 2 Phosphatidylglycerol --> Cardiolipin + Glycerol | 2 Phosphatidylglycerol ⇌ Cardiolipin + Glycerol | mitochondrion | 2.7.8.- | CRLS1 | -
GLYK: GLYK ATP + Glycerol --> ADP + sn-Glycerol 3-phosphate | ATP + Glycerol → H + ADP + sn-Glycerol 3-phosphate | cytosol | 2.7.1.30 | GK or GK5 or GK2 or GK3 | -
GLYC3Ptm: GLYC3Ptm Glycerol 3-phosphate transport - diffusion | sn-Glycerol 3-phosphate [cytosol] + 1.64 Proton Motive Force [mitochondrion] → sn-Glycerol 3-phosphate [mitochondrion] + 1.64 Proton Motive Force [cytosol] | several | - | - | -
GPAMm_hsB_MitoCore: GPAMm hsB MitoCore sn-Glycerol 3-phosphate + Acyl-CoA --> 1-Acyl-sn-glycerol 3-phosphate + CoA | Palmitoyl-CoA + sn-Glycerol 3-phosphate → CoA + 1-Acyl-sn-glycerol 3-phosphate | mitochondrion | 2.3.1.15 | GPAT2 or GPAM or GPAT3 or GPAT4 | -
AGPAT1B_MitoCore: AGPAT1B MitoCore 1-Acyl-sn-glycerol 3-phosphate + Acyl-CoA --> Phosphatidate + CoA | Palmitoyl-CoA + 1-Acyl-sn-glycerol 3-phosphate → CoA + Phosphatidate | mitochondrion | 2.3.1.51 | AGPAT5 or ABHD5 or AGPAT4 or MBOAT2 or AGPAT3 or AGPAT2 or MBOAT1 or LCLAT1 or AGPAT1 | -
CYTK1m: CYTK1m ATP + CMP --> ADP + CDP | ATP + CMP ⇌ ADP + CDP | mitochondrion | 2.7.4.14, 2.7.4.25 | CMPK2 or CMPK1 | -
NDPK3m: NDPK3m ATP + CDP --> ADP + CTP | ATP + CDP ⇌ ADP + CTP | mitochondrion | 2.7.4.6 | NME4 or NME3 or NME7 or NME6 or NME1 or NME2 | -